SRR9220658.asm1 (Gibbons-Lab/2021_microbiome_course_data): Amino Acid Metabolism
Organism: an organism or community that the file does not name
44 reactions and 20 genes.
The model file names no subsystems; reactions are grouped by the subsystem or pathway that their identifiers have in BiGG, VMH, KEGG or MetaCyc, so a group may be only a fragment of its pathway.

- 2 methylbutyraldehyde + H2O + NAD+ ⇌ 2 methyl butanoic acid + 2 H+ + NADH in the cytosol. 2 methylbutanal dehydrogenase acid forming, no gene assigned.
- (S)-2-Acetolactate + Thiamine diphosphate ⇌ Hydroxy ethyl Thiamin diphosphate + Pyruvate in the cytosol. Acetolactate synthase (EC 2.2.1.6), encoded by k141_184_76.
- O-Acetyl-L-serine + Reduced thioredoxin + Thiosulfate → Acetate + L-Cysteine + Sulfite + Oxidized thioredoxin + H+ in the cytosol. O3-Acetyl-L-serine acetate-lyase (adding hydrogen sulfide), encoded by k141_146_85.
- 2-Oxoglutarate + L-Cysteine → L-Glutamate + Mercaptopyruvate in the cytosol. Aspartate transaminase, encoded by k141_146_185.
- Ala L glu L + H2O ⇌ L-Alanine + L-Glutamate in the cytosol. Aminopeptidase, encoded by k141_146_104.
- L-Alanine + H2O + NAD+ → H+ + NADH + Ammonium + Pyruvate in the cytosol. L-alanine dehydrogenase (EC 1.4.1.1), encoded by k141_20_9.
- Ala-Gln + H2O ⇌ L-Alanine + L-Glutamine in the cytosol. Aminopeptidase, encoded by k141_146_104.
- Ala L asp L + H2O ⇌ L-Alanine + L-Aspartate in the cytosol. Aminopeptidase, encoded by k141_146_104.
- H2O + H+ + Met L ala L C8H16N2O3S ⇌ L-Alanine + L-Methionine in the cytosol. Aminopeptidase, encoded by k141_146_104.
- Ala-L-Thr-L + H2O ⇌ L-Alanine + L-Threonine in the cytosol. Aminopeptidase, encoded by k141_146_104.
- L-alanylglycine + H2O ⇌ L-Alanine + Glycine in the cytosol. Aminopeptidase, encoded by k141_146_104.
- Ala-Leu + H2O ⇌ L-Alanine + L-Leucine in the cytosol. Aminopeptidase, encoded by k141_146_104.
- Ala-His + H2O ⇌ L-Alanine + L-Histidine in the cytosol. Aminopeptidase, encoded by k141_146_104.
- Gly-Leu + H2O ⇌ Glycine + L-Leucine + H+ in the cytosol. Gly-Leu aminopeptidase, encoded by k141_146_104.
- Gly asn L + H2O ⇌ L-Asparagine + Glycine in the cytosol. Aminopeptidase, encoded by k141_146_104.
- Gly asp L + H2O ⇌ L-Aspartate + Glycine in the cytosol. Aminopeptidase, encoded by k141_146_104.
- Gly-Gln + H2O ⇌ L-Glutamine + Glycine in the cytosol. Aminopeptidase, encoded by k141_146_104.
- 2 ATP + L-Glutamine + H2O + Bicarbonate → 2 ADP + Carbamoyl phosphate + L-Glutamate + 2 H+ + Phosphate in the cytosol. Carbamoyl-phosphate synthase (glutamine-hydrolysing), encoded by k141_168_198 and k141_168_199.
- Carbamoyl phosphate + Ornithine ⇌ L-Citrulline + H+ + Phosphate in the cytosol. Ornithine carbamoyltransferase, encoded by k141_191_20.
- Gly glu L + H2O ⇌ L-Glutamate + Glycine in the cytosol. Aminopeptidase, encoded by k141_146_104.
- Gly-Met + H2O ⇌ Glycine + L-Methionine in the cytosol. Aminopeptidase, encoded by k141_146_104.
- Gly-Cys + H2O ⇌ L-Cysteine + Glycine + H+ in the cytosol. Gly-Cys aminopeptidase, encoded by k141_146_104.
- Gly-Phe + H2O ⇌ Glycine + L-Phenylalanine + H+ in the cytosol. Gly-Phe aminopeptidase, encoded by k141_146_104.
- Gly-Tyr + H2O ⇌ Glycine + L-Tyrosine + H+ in the cytosol. Gly-Try aminopeptidase, encoded by k141_146_104.
- O-Phospho-L-serine + L-Threonine → L-Serine + L-Threonine O-3-phosphate in the cytosol. Threonine phosphotransferase, encoded by k141_63_158.
- Gly pro L C7H12N2O3 + H2O → Glycine + H+ + L-Proline in the cytosol. Aminopeptidase, encoded by k141_146_104.
- NADP+ + L-Proline → 1-Pyrroline-5-carboxylate + 2 H+ + NADPH in the cytosol. Proline oxidase (L-proline, NADP) (EC 1.5.1.2), encoded by k141_161_62.
- H2O + Proline-histidine-glutamine tripeptide → L-Glutamate + L-Histidine + L-Proline in the cytosol. Aminopeptidase, encoded by k141_146_104.
- H2O + Lysine-glutamine-glycine tripeptide → L-Glutamate + Glycine + L-Lysine in the cytosol. Aminopeptidase, encoded by k141_146_104.
- Glycine-glycine-glutamine tripeptide + H2O → L-Glutamine + 2 Glycine in the cytosol. Aminopeptidase, encoded by k141_146_104.
- H2O + Serine-glutamine-glycine tripeptide → L-Glutamate + Glycine + L-Serine in the cytosol. Aminopeptidase, encoded by k141_146_104.
- 4-Phospho-L-aspartate + NADPH + H+ ⇌ L-Aspartate 4-semialdehyde + NADP+ + Phosphate in the cytosol. Aspartate-semialdehyde dehydrogenase, encoded by k141_146_156.
- O-Acetyl-L-serine + L-Homocysteine → Acetate + L-Cystathionine + H+ in the cytosol. Cystathionine gamma-lyase, encoded by k141_167_108.
- 2-Dehydro-3-deoxy-D-arabino-heptonate 7-phosphate → 3-Dehydroquinate + Phosphate in the cytosol. 3-dehydroquinate synthase, encoded by k141_63_168.
- Acetyl-CoA + 2-Oxoglutarate + H2O + 2 H+ → CoA + 2 Hydroxybutane 1 2 4 tricarboxylate C7H7O7 in the cytosol. Homocitrate synthase, encoded by k141_168_241.
- L-Histidinol + NAD+ → H+ + L-Histidinal + NADH in the cytosol. L-Histidinol NAD oxidoreductase, encoded by k141_21_19.
- H2O + L-Histidinal + NAD+ → 2 H+ + L-Histidine + NADH in the cytosol. L-Histidinal NAD oxidoreductase, encoded by k141_21_19.
- S-Adenosyl-L-homocysteine + H+ + 5 Methyltetrahydropteroyltri L glutamate C25H36N8O12 ⇌ S-Adenosyl-L-methionine + Tetrahydropteroyltri L glutamate C24H34N8O12 in the cytosol. 5-methyltetrahydropteroyltriglutamate methyltransferase, encoded by k141_184_20.
- H2O + 1-(5-Phosphoribosyl)-ATP → Diphosphate + 1-(5-Phosphoribosyl)-AMP + H+ in the cytosol. Phosphoribosyl-ATP pyrophosphatase, encoded by k141_21_25.
- Phosphoenolpyruvate + Shikimate 5-phosphate ⇌ 5-O-(1-Carboxyvinyl)-3-phosphoshikimate + Phosphate in the cytosol. 3-phosphoshikimate 1-carboxyvinyltransferase, encoded by k141_209_110.
- 2-Methylbutanoyl-CoA + Phosphate → 2 methylbutanoyl p + CoA in the cytosol. 2 oxobutanoyl coa phosphotransacetylation, encoded by k141_146_51.
- 2 methylbutanoyl p + ADP → 2 methyl butanoic acid + ATP in the cytosol. 2 methylbutanoyl p acyl kinase, encoded by k141_146_179.
- L-Glutamate 5-semialdehyde + H2O + NAD+ → L-Glutamate + 2 H+ + NADH in the cytosol. PUTA3 (EC 1.2.1.88, 1.5.1.12), encoded by k141_161_62.
- L-Homoserine + O-Phospho-L-serine → O-Phospho-L-homoserine + L-Serine in the cytosol. Phosphoserine:homoserine phosphotransferase, encoded by k141_63_158.

Genes: k141_146_179, k141_184_76, k141_146_85, k141_20_9, k141_146_104, k141_146_156, k141_146_185, k141_168_198, k141_168_199, k141_167_108, k141_63_168, k141_168_241, k141_21_19, k141_184_20, k141_191_20, k141_21_25, k141_161_62, k141_209_110, k141_146_51, k141_63_158